Path2Models BMID000000140311: Fatty acid degradation
Organism: Methanothermus fervidus (strain ATCC 43054 / DSM 2088 / JCM 10308 / V24 S)
3 reactions and 2 genes.
The model assigns no subsystems; reactions are grouped by the KEGG pathway of their KEGG reaction, so a group may be only a fragment of its pathway. Arrows are two-way because the pipeline did not curate directions.

reaction | equation | compartment | EC | gene rule | PMID
butanoyl-CoA:acetyl-CoA C-butanoyltransferase | CoA + 3-oxohexanoyl-CoA ⇌ acetyl-CoA(4-) + butanoyl-CoA | intracellular | 2.3.1.155, 2.3.1.16, 2.3.1.9 | MFER_RS00420 | -
Acetyl-CoA:acetyl-CoA C-acetyltransferase | CoA + acetoacetyl-CoA(4-) ⇌ 2 acetyl-CoA(4-) | intracellular | 2.3.1.16, 2.3.1.9 | MFER_RS00420 | -
Aldehyde:NAD+ oxidoreductase | H2O + aldehyde + NAD(+) ⇌ 2 H(+) + NADH(2-) + fatty acid anion | intracellular | 1.2.1.3, 1.2.1.5 | MetaCyc_GC24_722_MONOMER | -

Genes: MFER_RS00420, MetaCyc_GC24_722_MONOMER